Vitamin B6 metabolism in Alistipes putredinis DSM 17216
Subsystem of AGORA 1.03 Alistipes putredinis DSM 17216, a genome-scale metabolic model of Alistipes putredinis DSM 17216. It holds 6 reactions and 5 genes.

1. Erythrose 4-phosphate dehydrogenase, EC 1.2.1.72
   D-Erythrose 4-phosphate + H2O + NAD+ ⇌ 4-Phospho-D-erythronate + 2 H+ + NADH  (cytosol)
   Genes: g.1522.peg.1424

2. pyridoxine 5-phosphate synthase
   3-Amino-2-oxopropyl phosphate + 1-deoxy-D-xylulose 5-phosphate → 2 H2O + H+ + Pyridoxine 5-phosphate + phosphate  (cytosol)
   Genes: g.1522.peg.118

3. Pyridoxine biosynthesis glutamine amidotransferase
   Glyceraldehyde 3-phosphate + L-glutamine + D-ribulose 5-phosphate(2-) → L-glutamate(1-) + 3 H2O + H+ + phosphate + Pyridoxal 5-phosphate  (cytosol)

4. O-Phospho-4-hydroxy-L-threonine:2-oxoglutarate aminotransferase, EC 2.6.1.52
   L-glutamate(1-) + 2-Oxo-3-hydroxy-4-phosphobutanoate ⇌ 2-Oxoglutarate + O-Phospho-4-hydroxy-L-threonine  (cytosol)
   Genes: g.1522.peg.272

5. 4-Hydroxy-L-threonine synthase, EC 4.2.3, 4.2.3.1
   H2O + O-Phospho-4-hydroxy-L-threonine → 4-Hydroxy-L-threonine + phosphate  (cytosol)
   Genes: g.1522.peg.1650

6. NAD-dependent threonine 4-phosphate dehydrogenase
   NAD+ + O-Phospho-4-hydroxy-L-threonine ⇌ 2-Amino-3-oxo-4-phosphonooxybutyrate + H+ + NADH  (cytosol)
   Genes: g.1522.peg.858